One subsystem of 1759399.3 (emmamglass/PATHGENN), a genome-scale metabolic model of Streptococcus sp. A12: 6 reactions and 4 genes.
The model file names no subsystems; reactions are grouped by the subsystem or pathway that their identifiers have in BiGG, VMH, KEGG or MetaCyc, so a group may be only a fragment of its pathway.
Gene identifiers with a prefix, such as smb:smi_0567, appear to be sequence matches in KEGG and can belong to other species.

1. (S,S)-Butane-2,3-diol:NAD+ oxidoreductase, EC 1.1.1.76
   (S,S)-2,3-Butanediol + NAD <=> NADH + H+ + ACTN  (cytosol)
   Genes: smb:smi_0567

2. Acetoin:NAD+ oxidoreductase, EC 1.1.1.-, 1.1.1.304, 1.1.1.5
   ACTN + NAD <=> DTYL + NADH + H+  (cytosol)
   Genes: smb:smi_0567

3. (R)-Acetoin:NAD+ oxidoreductase, EC 1.1.1.303
   (-)-acetoin + NAD <=> NADH + H+ + DTYL  (cytosol)
   Genes: smb:smi_0567 or stra:ATM98_04990

4. (R,R)-Butane-2,3-diol:NAD+ oxidoreductase, EC 1.1.1.4
   BDOH + NAD <=> NADH + H+ + ACTN  (cytosol)
   Genes: smb:smi_0567 or stra:ATM98_04990

5. (S)-2-Hydroxy-2-Methyl-3-Oxobutanoate Carboxy-Lyase, EC 4.1.1.5
   H+ + (2S)-2-hydroxy-2-methyl-3-oxobutanoate => CO2 + (-)-acetoin  (cytosol)
   Genes: stra:ATM98_03805

6. butanal dehydrogenase, EC 1.2.1.10, 1.2.1.57, 1.2.1.87
   Butanal + NAD + CoA <=> Butyryl-CoA + NADH + H+  (cytosol)
   Genes: stra:ATM98_07295

Genes: smb:smi_0567, stra:ATM98_04990, stra:ATM98_03805, stra:ATM98_07295

Subsystem: Butanoate metabolism